# Biosynthesis of secondary metabolites - Xanthomonas citri pv. citri MN10 (part 3 of 3)
KEGG pathway xcw01110
Organism: Xanthomonas citri pv. citri MN10 (Prokaryotes > Bacteria > other Gammaproteobacteria > Xanthomonas)
The steps and any description are KEGG's general ones. This genome's genes are matched to them by orthology.

Further reactions
* sn-Glycerol 3-phosphate <=> Glycerone phosphate. sn-Glycerol 3-phosphate + NADP+ <=> Glycerone phosphate + NADPH + H+ (R00844, EC 1.1.1.94). Catalysed by glycerol-3-phosphate dehydrogenase (NAD(P)+): J162_00336.
* sn-Glycerol 3-phosphate <=> Glycerone phosphate. sn-Glycerol 3-phosphate + FAD <=> Glycerone phosphate + FADH2 (R00848, EC 1.1.5.3). Catalysed by glycerol-3-phosphate dehydrogenase: J162_00478.
* sn-Glycerol 3-phosphate <=> 1-Acyl-sn-glycerol 3-phosphate. sn-Glycerol 3-phosphate + Acyl-CoA <=> 1-Acyl-sn-glycerol 3-phosphate + CoA (R00851, EC 2.3.1.15). Catalysed by glycerol-3-phosphate O-acyltransferase: J162_04405.
* D-Ribulose 5-phosphate <=> D-Xylulose 5-phosphate (R01529, EC 5.1.3.1). Catalysed by ribulose-phosphate 3-epimerase: J162_00592.
* 2-Polyprenyl-6-methoxyphenol <=> 2-Polyprenyl-6-methoxy-1,4-benzoquinone. 2-Polyprenyl-6-methoxyphenol + Oxygen <=> 2-Polyprenyl-6-methoxy-1,4-benzoquinone + H2O (R08773, EC 1.14.13.-). Catalysed by 2-octaprenyl-6-methoxyphenol hydroxylase: J162_00995.
* 2-Polyprenyl-6-methoxy-1,4-benzoquinone <=> 2-Polyprenyl-3-methyl-6-methoxy-1,4-benzoquinone. 2-Polyprenyl-6-methoxy-1,4-benzoquinone + S-Adenosyl-L-methionine <=> 2-Polyprenyl-3-methyl-6-methoxy-1,4-benzoquinone + S-Adenosyl-L-homocysteine (R08774). Catalysed by demethylmenaquinone methyltransferase / 2-methoxy-6-polyprenyl-1,4-benzoquinol methylase: J162_00760.
* 2-Polyprenyl-3-methyl-6-methoxy-1,4-benzoquinone <=> 2-Polyprenyl-3-methyl-5-hydroxy-6-methoxy-1,4-benzoquinone. 2-Polyprenyl-3-methyl-6-methoxy-1,4-benzoquinone + Reduced acceptor + Oxygen <=> 2-Polyprenyl-3-methyl-5-hydroxy-6-methoxy-1,4-benzoquinone + Acceptor + H2O (R08775, EC 1.14.13.-). Catalysed by 3-demethoxyubiquinol 3-hydroxylase: J162_00996; 3-demethoxyubiquinol 3-hydroxylase: J162_00605.
* D-Fructose 6-phosphate <=> D-Fructose 1,6-bisphosphate. ATP + D-Fructose 6-phosphate <=> ADP + D-Fructose 1,6-bisphosphate (R00756, EC 2.7.1.11). Catalysed by ATP-dependent phosphofructokinase / diphosphate-dependent phosphofructokinase: J162_03602.
* D-Fructose 1,6-bisphosphate <=> Glycerone phosphate + D-Glyceraldehyde 3-phosphate (R01068, EC 4.1.2.13). Catalysed by fructose-bisphosphate aldolase, class I: J162_03507.
* D-Glyceraldehyde 3-phosphate <=> Glycerone phosphate (R01015, EC 5.3.1.1). Catalysed by triosephosphate isomerase (TIM): J162_02873.
* D-Glyceraldehyde 3-phosphate <=> 3-Phospho-D-glyceroyl phosphate. D-Glyceraldehyde 3-phosphate + Orthophosphate + NAD+ <=> 3-Phospho-D-glyceroyl phosphate + NADH + H+ (R01061, EC 1.2.1.12). Catalysed by glyceraldehyde 3-phosphate dehydrogenase (phosphorylating): J162_03515.
* D-Glyceraldehyde 3-phosphate + D-Fructose 6-phosphate <=> D-Erythrose 4-phosphate + D-Xylulose 5-phosphate. D-Fructose 6-phosphate + D-Glyceraldehyde 3-phosphate <=> D-Erythrose 4-phosphate + D-Xylulose 5-phosphate (R01067, EC 2.2.1.1). Catalysed by transketolase: J162_03535.
* D-Glyceraldehyde 3-phosphate + Sedoheptulose 7-phosphate <=> D-Xylulose 5-phosphate + D-Ribose 5-phosphate. Sedoheptulose 7-phosphate + D-Glyceraldehyde 3-phosphate <=> D-Ribose 5-phosphate + D-Xylulose 5-phosphate (R01641, EC 2.2.1.1). Catalysed by transketolase: J162_03535.
* D-Ribose 5-phosphate <=> 5-Phospho-alpha-D-ribose 1-diphosphate. ATP + D-Ribose 5-phosphate <=> AMP + 5-Phospho-alpha-D-ribose 1-diphosphate (R01049, EC 2.7.6.1). Catalysed by ribose-phosphate pyrophosphokinase: J162_01072.
* D-Ribose 5-phosphate <=> D-Ribulose 5-phosphate (R01056, EC 5.3.1.6). Catalysed by ribose 5-phosphate isomerase A: J162_03577; ribose 5-phosphate isomerase B: J162_00283.
* D-Glyceraldehyde 3-phosphate + Sedoheptulose 7-phosphate <=> D-Erythrose 4-phosphate + D-Fructose 6-phosphate. Sedoheptulose 7-phosphate + D-Glyceraldehyde 3-phosphate <=> D-Erythrose 4-phosphate + D-Fructose 6-phosphate (R08575, EC 2.2.1.2). Catalysed by transaldolase: J162_01025.
* D-Fructose 6-phosphate <=> D-Fructose 1,6-bisphosphate. D-Fructose 1,6-bisphosphate + H2O <=> D-Fructose 6-phosphate + Orthophosphate (R00762, EC 3.1.3.11). Catalysed by fructose-1,6-bisphosphatase I: J162_00235.
* D-Fructose 6-phosphate <=> D-Fructose 1,6-bisphosphate. Diphosphate + D-Fructose 6-phosphate <=> Orthophosphate + D-Fructose 1,6-bisphosphate (R00764, EC 2.7.1.90). Catalysed by ATP-dependent phosphofructokinase / diphosphate-dependent phosphofructokinase: J162_03602.
* L-2-Aminoadipate <=> 2-Oxoadipate. L-2-Aminoadipate + 2-Oxoglutarate <=> 2-Oxoadipate + L-Glutamate (R01939, EC 2.6.1.39). Catalysed by 2-aminoadipate transaminase: J162_02002.
* 2-Oxoadipate <=> Glutaryl-CoA. 2-Oxoadipate + CoA + NAD+ <=> Glutaryl-CoA + CO2 + NADH + H+ (R01933, EC 1.2.1.-). Catalysed by dihydrolipoyl dehydrogenase: J162_01681, J162_03821; 2-oxoglutarate dehydrogenase E2 component (dihydrolipoamide succinyltransferase): J162_01682.
* Glutaryl-CoA <=> Crotonoyl-CoA. Glutaryl-CoA + Electron-transferring flavoprotein <=> Crotonoyl-CoA + Reduced electron-transferring flavoprotein + CO2 (R02488, EC 1.3.8.6). Catalysed by glutaryl-CoA dehydrogenase: J162_01615.
* Indole <=> L-Tryptophan. L-Serine + Indole <=> L-Tryptophan + H2O (R00674, EC 4.2.1.20). Catalysed by tryptophan synthase alpha chain: J162_02882; tryptophan synthase beta chain: J162_02884.
* S-Adenosyl-L-methionine <=> S-Adenosylmethioninamine. S-Adenosyl-L-methionine + H+ <=> S-Adenosylmethioninamine + CO2 (R00178, EC 4.1.1.50). Catalysed by S-adenosylmethionine decarboxylase: J162_00603.
* L-Arginine <=> Urea + L-Ornithine. L-Arginine + H2O <=> L-Ornithine + Urea (R00551, EC 3.5.3.1). Catalysed by arginase: J162_04142.
* Urea <=> Urea-1-carboxylate. ATP + Urea + HCO3- <=> ADP + Orthophosphate + Urea-1-carboxylate (R00774, EC 6.3.4.6). Catalysed by urea/guanidine carboxylase: J162_04464.
* Urea-1-carboxylate <=> CO2. Urea-1-carboxylate + H2O <=> 2 CO2 + 2 Ammonia (R00005, EC 3.5.1.54). Catalysed by allophanate hydrolase: J162_04465.
* L-Arginine <=> Agmatine. L-Arginine <=> Agmatine + CO2 (R00566, EC 4.1.1.19). Catalysed by arginine decarboxylase: J162_04079.
* Prephenate <=> 3-(4-Hydroxyphenyl)pyruvate. Prephenate + NAD+ <=> 3-(4-Hydroxyphenyl)pyruvate + CO2 + NADH + H+ (R01728, EC 1.3.1.12). Catalysed by prephenate dehydrogenase: J162_01672.
* Isocitrate <=> 2-Oxoglutarate. Isocitrate + NAD+ <=> 2-Oxoglutarate + CO2 + NADH + H+ (R00709, EC 1.1.1.41). Catalysed by isocitrate dehydrogenase (NAD+): J162_01169.
* Isocitrate <=> Oxalosuccinate. Isocitrate + NADP+ <=> Oxalosuccinate + NADPH + H+ (R01899, EC 1.1.1.42). Catalysed by isocitrate dehydrogenase: J162_03990.
* Oxalosuccinate <=> 2-Oxoglutarate. Oxalosuccinate <=> 2-Oxoglutarate + CO2 (R00268, EC 1.1.1.42). Catalysed by isocitrate dehydrogenase: J162_03990.
* (S)-Malate <=> Fumarate. (S)-Malate <=> Fumarate + H2O (R01082, EC 4.2.1.2). Catalysed by fumarate hydratase, class I: J162_01603; fumarate hydratase, class II: J162_01690.
* D-Glucose 1-phosphate <=> alpha-D-Glucose 6-phosphate (R00959, EC 5.4.2.2). Catalysed by phosphomannomutase / phosphoglucomutase: J162_03741, J162_04068.
* alpha-D-Glucose 6-phosphate <=> beta-D-Glucose 6-phosphate (R02739, EC 5.1.3.15, 5.3.1.9). Catalysed by glucose-6-phosphate 1-epimerase: J162_04433; glucose-6-phosphate isomerase: J162_01933.
* beta-D-Glucose 6-phosphate <=> D-Glucono-1,5-lactone 6-phosphate. beta-D-Glucose 6-phosphate + NADP+ <=> D-Glucono-1,5-lactone 6-phosphate + NADPH + H+ (R02736, EC 1.1.1.363, 1.1.1.49). Catalysed by glucose-6-phosphate 1-dehydrogenase: J162_02220, J162_04213.
* D-Glucono-1,5-lactone 6-phosphate <=> 6-Phospho-D-gluconate. D-Glucono-1,5-lactone 6-phosphate + H2O <=> 6-Phospho-D-gluconate (R02035, EC 3.1.1.31). Catalysed by 6-phosphogluconolactonase: J162_02218.
* 6-Phospho-D-gluconate <=> D-Ribulose 5-phosphate. 6-Phospho-D-gluconate + NADP+ <=> D-Ribulose 5-phosphate + CO2 + NADPH + H+ (R01528, EC 1.1.1.44). Catalysed by 6-phosphogluconate dehydrogenase: J162_00797.
* 6-Phospho-D-gluconate <=> D-Ribulose 5-phosphate. 6-Phospho-D-gluconate + NAD+ <=> D-Ribulose 5-phosphate + CO2 + NADH + H+ (R10221, EC 1.1.1.343). Catalysed by 6-phosphogluconate dehydrogenase: J162_00797.
* beta-D-Glucose 6-phosphate <=> D-Glucono-1,5-lactone 6-phosphate. beta-D-Glucose 6-phosphate + NAD+ <=> D-Glucono-1,5-lactone 6-phosphate + NADH + H+ (R10907, EC 1.1.1.363). Catalysed by glucose-6-phosphate 1-dehydrogenase: J162_02220, J162_04213.
* alpha-D-Glucose 6-phosphate <=> beta-D-Fructose 6-phosphate (R02740, EC 5.3.1.9). Catalysed by glucose-6-phosphate isomerase: J162_01933.
* alpha-D-Glucose 6-phosphate <=> D-Fructose 6-phosphate (R13199, EC 5.3.1.9). Catalysed by glucose-6-phosphate isomerase: J162_01933.
* D-Glucose 1-phosphate <=> D-Glucose 6-phosphate (R08639, EC 5.4.2.2). Catalysed by phosphomannomutase / phosphoglucomutase: J162_03741, J162_04068.
* D-Glucose 6-phosphate <=> D-Glucose. ATP + D-Glucose <=> ADP + D-Glucose 6-phosphate (R00299, EC 2.7.1.2). Catalysed by glucokinase: J162_02219, J162_03235, J162_03281.
* D-Glucono-1,5-lactone <=> D-Gluconic acid. D-Glucono-1,5-lactone + H2O <=> D-Gluconic acid (R01519, EC 3.1.1.17). Catalysed by gluconolactonase: J162_00666, J162_04384.
* D-Gluconic acid <=> 6-Phospho-D-gluconate. ATP + D-Gluconic acid <=> ADP + 6-Phospho-D-gluconate (R01737, EC 2.7.1.12). Catalysed by gluconokinase: J162_04335.
* D-Glucose <=> D-Glucono-1,5-lactone. D-Glucose + Ubiquinone <=> D-Glucono-1,5-lactone + Ubiquinol (R06620, EC 1.1.5.2). Catalysed by quinoprotein glucose dehydrogenase: J162_01782, J162_03375.
* D-Glucose 6-phosphate <=> D-Fructose 6-phosphate (R00771, EC 5.3.1.9). Catalysed by glucose-6-phosphate isomerase: J162_01933.
* 1D-myo-Inositol 3-phosphate <=> myo-Inositol. 1D-myo-Inositol 3-phosphate + H2O <=> myo-Inositol + Orthophosphate (R01187, EC 3.1.3.25). Catalysed by myo-inositol-1(or 4)-monophosphatase: J162_02546.
* Starch <=> D-Glucose 1-phosphate. Starch + Orthophosphate <=> Amylose + D-Glucose 1-phosphate (R02111, EC 2.4.1.1). Catalysed by 4-alpha-glucanotransferase: J162_00547.
* Starch <=> Maltose + Dextrin. Starch <=> Dextrin + Maltose (R02112, EC 3.2.1.1). Catalysed by alpha-amylase: J162_00919; maltose alpha-D-glucosyltransferase / alpha-amylase: J162_00269.
* Maltodextrin <=> Maltose. Maltodextrin + H2O <=> Maltose (R11262, EC 3.2.1.1). Catalysed by alpha-amylase: J162_00919; maltose alpha-D-glucosyltransferase / alpha-amylase: J162_00269.
* alpha,alpha-Trehalose <=> D-Glucose. alpha,alpha-Trehalose + H2O <=> 2 D-Glucose (R00010, EC 3.2.1.28). Catalysed by alpha,alpha-trehalase: J162_00722.
* L-Homoserine <=> O-Succinyl-L-homoserine. Succinyl-CoA + L-Homoserine <=> CoA + O-Succinyl-L-homoserine (R01777, EC 2.3.1.46). Catalysed by homoserine O-acetyltransferase/O-succinyltransferase: J162_02494, J162_03205.
* O-Succinyl-L-homoserine <=> Succinate + L-Cystathionine. O-Succinyl-L-homoserine + L-Cysteine <=> L-Cystathionine + Succinate (R03260, EC 2.5.1.48). Catalysed by cystathionine gamma-synthase: J162_03204.
* Succinate <=> Succinyl-CoA. ATP + Succinate + CoA <=> ADP + Orthophosphate + Succinyl-CoA (R00405, EC 6.2.1.5). Catalysed by succinyl-CoA synthetase alpha subunit: J162_03399; succinyl-CoA synthetase beta subunit: J162_03400.
* Succinate <=> Fumarate. Quinone + Succinate <=> Hydroquinone + Fumarate (R02164, EC 1.3.5.1). Catalysed by succinate dehydrogenase flavoprotein subunit: J162_02226; succinate dehydrogenase iron-sulfur subunit: J162_02228; succinate dehydrogenase cytochrome b subunit: J162_02224; succinate dehydrogenase membrane anchor subunit: J162_02225.
* L-Threonine <=> Glycine. L-Threonine <=> Glycine + Acetaldehyde (R00751, EC 4.1.2.48). Catalysed by threonine aldolase: J162_00596.
* L-Threonine <=> 2-Oxobutanoate. L-Threonine <=> 2-Oxobutanoate + Ammonia (R00996, EC 4.3.1.19). Catalysed by threonine dehydratase: J162_00497, J162_03619.
* beta-Citronellol <=> (R)-(+)-Citronellal. beta-Citronellol + NAD+ <=> (R)-(+)-Citronellal + NADH + H+ (R10125, EC 1.1.1.-). Catalysed by citronellol/citronellal dehydrogenase: J162_03595.
* Penicillin <=> 6-Aminopenicillanate. Penicillin + H2O <=> Carboxylate + 6-Aminopenicillanate (R02170, EC 3.5.1.11). Catalysed by penicillin G amidase: J162_00147, J162_01580.
* Penicillin <=> Penicilloic acid. Penicillin + H2O <=> Penicilloic acid (R06363, EC 3.5.2.6). Catalysed by beta-lactamase class A: J162_03323.
* Fe-coproporphyrin III <=> Coproporphyrin III. Fe-coproporphyrin III + 2 H+ <=> Coproporphyrin III + Fe2+ (R11329, EC 4.99.1.9). Catalysed by protoporphyrin/coproporphyrin ferrochelatase: J162_04358.
* Aminofructose 6-phosphate <=> Iminoerythrose 4-phosphate. Aminofructose 6-phosphate + D-Ribose 5-phosphate <=> Iminoerythrose 4-phosphate + Sedoheptulose 7-phosphate (R06590, EC 2.2.1.1). Catalysed by transketolase: J162_03535.
* AMP <=> ADP. ATP + AMP <=> 2 ADP (R00127, EC 2.7.4.3). Catalysed by adenylate kinase: J162_03601.
* IMP <=> 1-(5'-Phosphoribosyl)-5-formamido-4-imidazolecarboxamide. IMP + H2O <=> 1-(5'-Phosphoribosyl)-5-formamido-4-imidazolecarboxamide (R01127, EC 3.5.4.10). Catalysed by phosphoribosylaminoimidazolecarboxamide formyltransferase / IMP cyclohydrolase: J162_00630.
* IMP <=> Xanthosine 5'-phosphate. IMP + NAD+ + H2O <=> Xanthosine 5'-phosphate + NADH + H+ (R01130, EC 1.1.1.205). Catalysed by IMP dehydrogenase: J162_02449.
* Xanthosine 5'-phosphate <=> Xanthine. Xanthosine 5'-phosphate + Diphosphate <=> Xanthine + 5-Phospho-alpha-D-ribose 1-diphosphate (R02142, EC 2.4.2.8). Catalysed by hypoxanthine phosphoribosyltransferase: J162_01475.
* Xanthosine 5'-phosphate <=> Xanthosine. Xanthosine 5'-phosphate + H2O <=> Xanthosine + Orthophosphate (R02719, EC 3.1.3.5). Catalysed by 5'-nucleotidase: J162_01744; 5'/3'-nucleotidase: J162_01867.
* L-Asparagine <=> L-Aspartate. L-Asparagine + H2O <=> L-Aspartate + Ammonia (R00485, EC 3.5.1.1). Catalysed by L-asparaginase: J162_01054; L-asparaginase / beta-aspartyl-peptidase: J162_00363.
* Sulfate <=> Adenylyl sulfate. ATP + Sulfate <=> Diphosphate + Adenylyl sulfate (R00529, EC 2.7.7.4). Catalysed by bifunctional enzyme CysN/CysC: J162_03492; sulfate adenylyltransferase subunit 2: J162_03493.
* L-Asparagine <=> L-Aspartate. ATP + L-Aspartate + L-Glutamine + H2O <=> AMP + Diphosphate + L-Asparagine + L-Glutamate (R00578, EC 6.3.5.4). Catalysed by asparagine synthase (glutamine-hydrolysing): J162_00160, J162_00168, J162_01576, J162_01618.
* N-Acetylornithine <=> L-Ornithine. N-Acetylornithine + H2O <=> Acetate + L-Ornithine (R00669, EC 3.5.1.16). Catalysed by acetylornithine deacetylase: J162_02511.
* Ethanol <=> Acetaldehyde. Ethanol + NADP+ <=> Acetaldehyde + NADPH + H+ (R00746, EC 1.1.1.2). Catalysed by alcohol dehydrogenase (NADP+): J162_00141.
* Ethanol <=> Acetaldehyde. Ethanol + NAD+ <=> Acetaldehyde + NADH + H+ (R00754, EC 1.1.1.1). Catalysed by alcohol dehydrogenase: J162_02994; S-(hydroxymethyl)glutathione dehydrogenase / alcohol dehydrogenase: J162_00769, J162_00853.
* 5-Phosphoribosylamine <=> 5-Phospho-alpha-D-ribose 1-diphosphate. 5-Phosphoribosylamine + Diphosphate + L-Glutamate <=> L-Glutamine + 5-Phospho-alpha-D-ribose 1-diphosphate + H2O (R01072, EC 2.4.2.14). Catalysed by amidophosphoribosyltransferase: J162_01153.
* L-Leucine <=> 4-Methyl-2-oxopentanoate. L-Leucine + H2O + NAD+ <=> 4-Methyl-2-oxopentanoate + Ammonia + NADH + H+ (R01088, EC 1.4.1.9). Catalysed by leucine dehydrogenase: J162_01491.
* L-Leucine <=> 4-Methyl-2-oxopentanoate. L-Leucine + 2-Oxoglutarate <=> 4-Methyl-2-oxopentanoate + L-Glutamate (R01090, EC 2.6.1.42). Catalysed by branched-chain amino acid aminotransferase: J162_01049.
* Butanoyl-CoA <=> Crotonoyl-CoA. Butanoyl-CoA + NAD+ <=> Crotonoyl-CoA + NADH + H+ (R01171, EC 1.3.1.44). Catalysed by enoyl-[acyl-carrier protein] reductase / trans-2-enoyl-CoA reductase (NAD+): J162_00253.
* alpha-D-Glucose <=> beta-D-Glucose (R01602, EC 5.1.3.3). Catalysed by aldose 1-epimerase: J162_01425.
* beta-D-Glucose <=> beta-D-Glucose 6-phosphate. ATP + beta-D-Glucose <=> ADP + beta-D-Glucose 6-phosphate (R01600, EC 2.7.1.2). Catalysed by glucokinase: J162_02219, J162_03235, J162_03281.
* alpha-D-Glucose <=> alpha-D-Glucose 6-phosphate. ATP + alpha-D-Glucose <=> ADP + alpha-D-Glucose 6-phosphate (R01786, EC 2.7.1.2). Catalysed by glucokinase: J162_02219, J162_03235, J162_03281.
* (S)-3-Hydroxybutanoyl-CoA <=> Acetoacetyl-CoA. (S)-3-Hydroxybutanoyl-CoA + NAD+ <=> Acetoacetyl-CoA + NADH + H+ (R01975, EC 1.1.1.35). Catalysed by 3-hydroxyacyl-CoA dehydrogenase / enoyl-CoA hydratase / 3-hydroxybutyryl-CoA epimerase: J162_01458.
* N-Acetylornithine <=> N-Acetyl-L-glutamate 5-semialdehyde. N-Acetylornithine + 2-Oxoglutarate <=> N-Acetyl-L-glutamate 5-semialdehyde + L-Glutamate (R02283, EC 2.6.1.11). Catalysed by acetylornithine/N-succinyldiaminopimelate aminotransferase: J162_03593.
* Prunasin <=> Mandelonitrile. Prunasin + H2O <=> Mandelonitrile + D-Glucose (R02558, EC 3.2.1.21). Catalysed by beta-glucosidase: J162_01591, J162_01937, J162_03241, J162_04025, J162_04369.
* Prunasin <=> Amygdalin. Prunasin + D-Glucose <=> Amygdalin + H2O (R02985, EC 3.2.1.21). Catalysed by beta-glucosidase: J162_01591, J162_01937, J162_03241, J162_04025, J162_04369.
* (S)-3-Hydroxybutanoyl-CoA <=> Crotonoyl-CoA. (S)-3-Hydroxybutanoyl-CoA <=> Crotonoyl-CoA + H2O (R03026, EC 4.2.1.150, 4.2.1.17). Catalysed by short-chain-enoyl-CoA hydratase: J162_01732; 3-hydroxyacyl-CoA dehydrogenase / enoyl-CoA hydratase / 3-hydroxybutyryl-CoA epimerase: J162_01458.
* Links (S)-2-Methylbutanoyl-CoA and CoA. (S)-2-Methylbutanoyl-CoA + Enzyme N6-(dihydrolipoyl)lysine <=> CoA + [Dihydrolipoyllysine-residue (2-methylpropanoyl)transferase] S-(2-methylbutanoyl)dihydrolipoyllysine (R03174, EC 2.3.1.168). Catalysed by 2-oxoisovalerate dehydrogenase E2 component (dihydrolipoyl transacylase): J162_00563.
* 5-Phosphoribosylamine <=> 5'-Phosphoribosylglycinamide. ATP + 5-Phosphoribosylamine + Glycine <=> ADP + Orthophosphate + 5'-Phosphoribosylglycinamide (R04144, EC 6.3.4.13). Catalysed by phosphoribosylamine---glycine ligase: J162_00628.
* 5'-Phosphoribosylglycinamide <=> 5'-Phosphoribosyl-N-formylglycinamide. 10-Formyltetrahydrofolate + 5'-Phosphoribosylglycinamide <=> Tetrahydrofolate + 5'-Phosphoribosyl-N-formylglycinamide (R04325, EC 2.1.2.2). Catalysed by phosphoribosylglycinamide formyltransferase 1: J162_03125.
* 5'-Phosphoribosyl-N-formylglycinamide <=> 2-(Formamido)-N1-(5'-phosphoribosyl)acetamidine. ATP + 5'-Phosphoribosyl-N-formylglycinamide + L-Glutamine + H2O <=> ADP + Orthophosphate + 2-(Formamido)-N1-(5'-phosphoribosyl)acetamidine + L-Glutamate (R04463, EC 6.3.5.3). Catalysed by phosphoribosylformylglycinamidine synthase: J162_03711.
* 2-(Formamido)-N1-(5'-phosphoribosyl)acetamidine <=> Aminoimidazole ribotide. ATP + 2-(Formamido)-N1-(5'-phosphoribosyl)acetamidine <=> ADP + Orthophosphate + Aminoimidazole ribotide (R04208, EC 6.3.3.1). Catalysed by phosphoribosylformylglycinamidine cyclo-ligase: J162_03123.
* Aminoimidazole ribotide <=> 5-Carboxyamino-1-(5-phospho-D-ribosyl)imidazole. ATP + Aminoimidazole ribotide + HCO3- <=> ADP + Orthophosphate + 5-Carboxyamino-1-(5-phospho-D-ribosyl)imidazole (R07404, EC 6.3.4.18). Catalysed by 5-(carboxyamino)imidazole ribonucleotide synthase: J162_02844.
* 5-Carboxyamino-1-(5-phospho-D-ribosyl)imidazole <=> 1-(5-Phospho-D-ribosyl)-5-amino-4-imidazolecarboxylate (R07405, EC 5.4.99.18). Catalysed by 5-(carboxyamino)imidazole ribonucleotide mutase: J162_02845.
* 1-(5-Phospho-D-ribosyl)-5-amino-4-imidazolecarboxylate <=> 1-(5'-Phosphoribosyl)-5-amino-4-(N-succinocarboxamide)-imidazole. ATP + 1-(5-Phospho-D-ribosyl)-5-amino-4-imidazolecarboxylate + L-Aspartate <=> ADP + Orthophosphate + 1-(5'-Phosphoribosyl)-5-amino-4-(N-succinocarboxamide)-imidazole (R04591, EC 6.3.2.6). Catalysed by phosphoribosylaminoimidazole-succinocarboxamide synthase: J162_00589.
* 1-(5'-Phosphoribosyl)-5-amino-4-(N-succinocarboxamide)-imidazole <=> 1-(5'-Phosphoribosyl)-5-amino-4-imidazolecarboxamide. 1-(5'-Phosphoribosyl)-5-amino-4-(N-succinocarboxamide)-imidazole <=> Fumarate + 1-(5'-Phosphoribosyl)-5-amino-4-imidazolecarboxamide (R04559, EC 4.3.2.2). Catalysed by adenylosuccinate lyase: J162_01687.
* 1-(5'-Phosphoribosyl)-5-amino-4-imidazolecarboxamide <=> 1-(5'-Phosphoribosyl)-5-formamido-4-imidazolecarboxamide. 10-Formyltetrahydrofolate + 1-(5'-Phosphoribosyl)-5-amino-4-imidazolecarboxamide <=> Tetrahydrofolate + 1-(5'-Phosphoribosyl)-5-formamido-4-imidazolecarboxamide (R04560, EC 2.1.2.3). Catalysed by phosphoribosylaminoimidazolecarboxamide formyltransferase / IMP cyclohydrolase: J162_00630.
* 5'-Phosphoribosylglycinamide <=> 5'-Phosphoribosyl-N-formylglycinamide. Formate + ATP + 5'-Phosphoribosylglycinamide <=> ADP + Orthophosphate + 5'-Phosphoribosyl-N-formylglycinamide (R06974, EC 6.3.1.21). Catalysed by phosphoribosylglycinamide formyltransferase 2: J162_01374.
* (2S,3S)-3-Hydroxy-2-methylbutanoyl-CoA <=> 2-Methylacetoacetyl-CoA. (2S,3S)-3-Hydroxy-2-methylbutanoyl-CoA + NAD+ <=> 2-Methylacetoacetyl-CoA + NADH + H+ (R04203, EC 1.1.1.35). Catalysed by 3-hydroxyacyl-CoA dehydrogenase / enoyl-CoA hydratase / 3-hydroxybutyryl-CoA epimerase: J162_01458.
* (2S,3S)-3-Hydroxy-2-methylbutanoyl-CoA <=> 2-Methylbut-2-enoyl-CoA. (2S,3S)-3-Hydroxy-2-methylbutanoyl-CoA <=> 2-Methylbut-2-enoyl-CoA + H2O (R04204, EC 4.2.1.17). Catalysed by 3-hydroxyacyl-CoA dehydrogenase / enoyl-CoA hydratase / 3-hydroxybutyryl-CoA epimerase: J162_01458.
* 2-Octaprenyl-6-methoxy-1,4-benzoquinone <=> 2-Octaprenyl-3-methyl-6-methoxy-1,4-benzoquinone. 2-Octaprenyl-6-methoxy-1,4-benzoquinone + S-Adenosyl-L-methionine <=> 2-Octaprenyl-3-methyl-6-methoxy-1,4-benzoquinone + S-Adenosyl-L-homocysteine (R04990). Catalysed by demethylmenaquinone methyltransferase / 2-methoxy-6-polyprenyl-1,4-benzoquinol methylase: J162_00760.
* 2-Octaprenyl-3-methyl-5-hydroxy-6-methoxy-1,4-benzoquinone <=> Ubiquinone-8. 2-Octaprenyl-3-methyl-5-hydroxy-6-methoxy-1,4-benzoquinone + S-Adenosyl-L-methionine <=> Ubiquinone-8 + S-Adenosyl-L-homocysteine (R05614, EC 2.1.1.64). Catalysed by 2-polyprenyl-6-hydroxyphenyl methylase / 3-demethylubiquinone-9 3-methyltransferase: J162_02538.
* UDP-glucose <=> D-Glucose 1-phosphate. UTP + D-Glucose 1-phosphate <=> Diphosphate + UDP-glucose (R00289, EC 2.7.7.9). Catalysed by UTP--glucose-1-phosphate uridylyltransferase: J162_02453.
* D-Fructose <=> D-Fructose 6-phosphate. ATP + D-Fructose <=> ADP + D-Fructose 6-phosphate (R00760, EC 2.7.1.4). Catalysed by fructokinase: J162_01706.
* Sucrose <=> D-Fructose. Sucrose + H2O <=> D-Fructose + D-Glucose (R00801, EC 3.2.1.20). Catalysed by alpha-glucosidase: J162_02770, J162_02774, J162_03476.
* UDP-glucose <=> alpha,alpha'-Trehalose 6-phosphate. UDP-glucose + alpha-D-Glucose 6-phosphate <=> UDP + alpha,alpha'-Trehalose 6-phosphate (R02737, EC 2.4.1.15). Catalysed by trehalose 6-phosphate synthase: J162_03374.
* alpha,alpha'-Trehalose 6-phosphate <=> alpha,alpha-Trehalose. alpha,alpha'-Trehalose 6-phosphate + H2O <=> alpha,alpha-Trehalose + Orthophosphate (R02778, EC 3.1.3.12). Catalysed by trehalose 6-phosphate phosphatase: J162_03372.
* (S)-3-Methyl-2-oxopentanoic acid + Enzyme N6-(lipoyl)lysine <=> [Dihydrolipoyllysine-residue (2-methylpropanoyl)transferase] S-(2-methylbutanoyl)dihydrolipoyllysine + CO2 (R04225, EC 1.2.4.4). Catalysed by 2-oxoisovalerate dehydrogenase E1 component subunit alpha: J162_00566; 2-oxoisovalerate dehydrogenase E1 component subunit beta: J162_00565.
* Enzyme N6-(dihydrolipoyl)lysine + NAD+ <=> Enzyme N6-(lipoyl)lysine + NADH + H+ (R07618, EC 1.8.1.4). Catalysed by dihydrolipoyl dehydrogenase: J162_01681, J162_03821.

Other genes on the map
* J162_02465: putative amidohydrolase [K12251; EC 3.5.1.53]

Modules complete in this genome
* Valine/isoleucine biosynthesis, pyruvate => valine / 2-oxobutanoate => isoleucine (M00019)
* Shikimate pathway, phosphoenolpyruvate + erythrose-4P => chorismate (M00022)
* Tryptophan biosynthesis, chorismate => tryptophan (M00023)
* Phenylalanine biosynthesis, chorismate => phenylpyruvate => phenylalanine (M00024)
* Riboflavin biosynthesis, plants and bacteria, GTP => riboflavin/FMN/FAD (M00125)
* Histidine biosynthesis, PRPP => histidine (M00026)
* Glyoxylate cycle (M00012)
* Pantothenate biosynthesis, valine/L-aspartate => pantothenate (M00119)
* Threonine biosynthesis, aspartate => homoserine => threonine (M00018)
* Heme biosynthesis, plants and bacteria, glutamate => heme (M00121)
* Leucine biosynthesis, 2-oxoisovalerate => 2-oxoisocaproate (M00432)
* Siroheme biosynthesis, glutamyl-tRNA => siroheme (M00846)
* dTDP-L-Rha biosynthesis, Glc-1P => dTDP-L-Rha (M00793)
